Organism: Homo sapiens
Category: Metabolite Pathway / Metabolic

## Description
A triglyceride (TG, triacylglycerol, TAG, or triacylglyceride) is an ester derived from glycerol and three fatty acids. Triglycerides are the main constituents of body fat in humans and other animals, as well as vegetable fat. They are also present in the blood to enable the bidirectional transference of adipose fat and blood glucose from the liver, and are a major component of human skin oils. (Wikipedia) De novo biosynthesis of triglycerides is also known as the phosphatidic acid pathway, and it is mainly associated with the liver and adipose tissue. All membrane-localized enzymes are coloured dark green in the image. First, dihydroxyacetone phosphate (or glycerone phosphate) from glycolysis is used by the cytosolic enzyme glycerol-3-phosphate dehydrogenase [NAD(+)] to synthesize sn-glycerol 3-phosphate. Second, the mitochondrial outer membrane enzyme glycerol-3-phosphate acyltransferase esterifies an acyl-group to the sn-1 position of sn-glycerol 3-phosphate to form 1-acyl-sn-glycerol 3-phosphate (lysophosphatidic acid or LPA). The next three steps are localized to the endoplasmic reticulum membrane. The enzyme 1-acyl-sn-glycerol-3-phosphate acyltransferase converts LPA into phosphatidic acid (1,2-diacyl-sn-glycerol 3-phosphate) by esterifying an acyl-group to the sn-2 position of the glycerol backbone. Next, magnesium-dependent phosphatidate phosphatase catalyzes the conversion of phosphatidic acid into diacylglycerol. Last, the enzyme diacylglycerol O-acyltransferase synthesizes triacylglycerol from diacylglycerol and a fatty acyl-CoA.

## Steps
1. NADH + Dihydroxyacetone phosphate + Hydrogen Ion => NAD + Glycerol 3-phosphate; enzyme: Glycerol-3-phosphate dehydrogenase [NAD(+)], cytoplasmic (GPD1)
2. Meadoyl-CoA + Glycerol 3-phosphate => Coenzyme A + LPA(20:3(5Z,8Z,11Z)/0:0); enzyme: Glycerol-3-phosphate acyltransferase 1, mitochondrial (GPAM)
3. Tetradecanoyl-CoA + LPA(20:3(5Z,8Z,11Z)/0:0) => Coenzyme A + PA(20:3(5Z,8Z,11Z)/14:0); enzyme: 1-acyl-sn-glycerol-3-phosphate acyltransferase alpha (AGPAT1)
4. Water + PA(20:3(5Z,8Z,11Z)/14:0) => DG(20:3(5Z,8Z,11Z)/14:0/0:0) + Phosphate; enzyme: Phosphatidate phosphatase LPIN1 (LPIN1)
5. Docosahexaenoyl-CoA + DG(20:3(5Z,8Z,11Z)/14:0/0:0) => Coenzyme A + TG(20:3(5Z,8Z,11Z)/14:0/22:6(4Z,7Z,10Z,13Z,16Z,19Z)); enzyme: Diacylglycerol O-acyltransferase 1 (DGAT1)

## Linked pathways
Glycolysis via Dihydroxyacetone phosphate

## Proteins
Glycerol-3-phosphate acyltransferase 1, mitochondrial (GPAM, Q9HCL2); Glycerol-3-phosphate dehydrogenase [NAD(+)], cytoplasmic (GPD1, P21695); 1-acyl-sn-glycerol-3-phosphate acyltransferase alpha (AGPAT1, Q99943); Diacylglycerol O-acyltransferase 1 (DGAT1, O75907); Phosphatidate phosphatase LPIN1 (LPIN1, Q14693)

## Metabolites
Coenzyme A; DG(20:3(5Z,8Z,11Z)/14:0/0:0); Dihydroxyacetone phosphate; Docosahexaenoyl-CoA; Glycerol 3-phosphate; Hydrogen Ion; LPA(20:3(5Z,8Z,11Z)/0:0); Meadoyl-CoA; NAD; NADH; PA(20:3(5Z,8Z,11Z)/14:0); Phosphate; TG(20:3(5Z,8Z,11Z)/14:0/22:6(4Z,7Z,10Z,13Z,16Z,19Z)); Tetradecanoyl-CoA; Water

## References
PMID 18238778, PMID 21873652, PMID 16214399, PMID 8944226, PMID 24549054, PMID 7772607, PMID 14702039, PMID 17974005

Pathway: De Novo Triacylglycerol Biosynthesis TG(20:3(5Z,8Z,11Z)/14:0/22:6(4Z,7Z,10Z,13Z,16Z,19Z)) (SMP0023008, PW023883)